allWorkspace (diCenzo-GC/Tn-Core): D-Glutamine and D-glutamate metabolism
Organism: an organism or community that the file does not name
3 reactions and 3 genes.
The model file names no subsystems; reactions are grouped by the subsystem or pathway that their identifiers have in BiGG, VMH, KEGG or MetaCyc, so a group may be only a fragment of its pathway.

1. L-Glutamate racemase (rxn00193_c0), EC 5.1.1.3
   L-Glutamate <=> D-Glutamate  (cytosol)
   Genes: smc00483
   Note: PROTEIN_ASSOCIATION:murI;KEGG_RID:R00260;PROTEIN_CLASS:5.1.1.3

2. UDP-N-acetylmuramoyl-L-alanine:D-glutamate ligase(ADP-forming) (rxn02008_c0), EC 6.3.2.9
   ATP + D-Glutamate + UDP-N-acetylmuramoyl-L-alanine => H+ + ADP + Phosphate + UDP-N-acetylmuramoyl-L-alanyl-D-glutamate  (cytosol)
   Genes: smc01864
   Note: PROTEIN_ASSOCIATION:murD;KEGG_RID:R02783;PROTEIN_CLASS:6.3.2.9

3. UDP-N-acetylmuramate:L-alanine ligase (ADP-forming) (rxn02286_c0), EC 6.3.2.8
   ATP + L-Alanine + UDP-MurNAc => H+ + ADP + Phosphate + UDP-N-acetylmuramoyl-L-alanine  (cytosol)
   Genes: smc01867
   Note: PROTEIN_ASSOCIATION:murC;KEGG_RID:R03193;PROTEIN_CLASS:6.3.2.8

Genes: smc00483, smc01867, smc01864